One subsystem of AGORA2 Escherichia coli ARS4 2123, a genome-scale metabolic model of Escherichia coli ARS4 2123, version 2.01: 15 reactions and 22 genes.

reaction | equation | compartment | EC | gene rule | PMID
galactose-6-phosphate isomerase | 6-Phospho-D-galactose ⇌ D-Tagatose 6-phosphate | cytosol | 5.3.1.26 | WP_000151764.1 or ECARS42123_RS22435 | -
Galactitol-1-phosphate dehydrogenase | Galactitol 1-phosphate + Nicotinamide adenine dinucleotide ⇌ proton + Nicotinamide adenine dinucleotide - reduced + D-Tagatose 6-phosphate | cytosol | 1.1.1.251 | (WP_000844204.1 or ECARS42123_RS12000) or (WP_000844204.1 or ECARS42123_RS12000) | -
galactonate dehydratase | D-Galactonate → 2-Dehydro-3-deoxy-D-galactonate + Water | cytosol | 4.2.1.6 | ECARS42123_RS03990 or ECARS42123_RS03990 | -
2-dehydro-3-deoxygalactonokinase | 2-Dehydro-3-deoxy-D-galactonate + ATP → 2-Dehydro-3-deoxy-D-galactonate 6-phosphate + ADP + proton | cytosol | 2.7.1.58 | ECARS42123_RS03980 | -
2-dehydro-3-deoxy-6-phosphogalactonate aldolase | 2-Dehydro-3-deoxy-D-galactonate 6-phosphate ⇌ Glyceraldehyde 3-phosphate + Pyruvate | cytosol | 4.1.2.21 | ECARS42123_RS03985 or ECARS42123_RS07020 | -
Tagatose-bisphosphate aldolase | D-Tagatose 1,6-biphosphate ⇌ Dihydroxyacetone phosphate + Glyceraldehyde 3-phosphate | cytosol | 4.1.2.40 | ECARS42123_RS06660 | -
galactitol-1-phosphate:NAD+ oxidoreductase | Galactitol 1-phosphate + Nicotinamide adenine dinucleotide ⇌ L-Tagatose 6-phosphate + Nicotinamide adenine dinucleotide - reduced | cytosol | - | WP_000844204.1 or ECARS42123_RS12000 | -
3-Ketolactose galactohydrolase | 3-Ketolactose + Water ⇌ 3-Keto-beta-D-galactose + beta D-glucose | cytosol | - | ECARS42123_RS21055 | -
b-galactosidase | Water + Lactose → D-Galactose + D-glucose | cytosol | 3.2.1.23 | ECARS42123_RS21055 or ECARS42123_RS21055 | -
Galactokinase | ATP + D-Galactose → ADP + D-galactopyranose 1-phosphate + proton | cytosol | 2.7.1.6 | WP_000053415.1 or ECARS42123_RS19455 | -
Galactose-1-Phosphate Uridylyltransferase | D-galactopyranose 1-phosphate + proton + UTP ⇌ Diphosphate + UDP-D-galactose(2-) | cytosol | 2.7.7.10, 2.7.7.64 | ECARS42123_RS19450 or WP_000191523.1 | -
UDPglucose 4-Epimerase | UDPglucose ⇌ UDP-D-galactose(2-) | cytosol | 5.1.3.2 | ECARS42123_RS19445 or WP_001265446.1 or ECARS42123_RS12220 | -
UDPglucose-Hexose-1-Phosphate Uridylyltransferase | D-galactopyranose 1-phosphate + UDPglucose ⇌ D-Glucose 1-phosphate + UDP-D-galactose(2-) | cytosol | 2.7.7.12 | - | -
UTP-Glucose-1-Phosphate Uridylyltransferase | D-Glucose 1-phosphate + proton + UTP ⇌ Diphosphate + UDPglucose | cytosol | 2.7.7.9 | WP_000718995.1 or ECARS42123_RS12225 or ECARS42123_RS16210 | -
1,4-Lactone hydroxyacylhydrolase | 1,4-Lactone + Water ⇌ 4-Hydroxyacid + proton | cytosol | - | WP_000635529.1 or WP_000152945.1 | -

Genes: ECARS42123_RS03980, ECARS42123_RS03985, ECARS42123_RS07020, WP_000151764.1, ECARS42123_RS22435, ECARS42123_RS03990, WP_000053415.1, ECARS42123_RS19455, ECARS42123_RS19450, WP_000191523.1, WP_000718995.1, ECARS42123_RS12225, ECARS42123_RS16210, WP_000844204.1, ECARS42123_RS12000, ECARS42123_RS21055, WP_000635529.1, WP_000152945.1, ECARS42123_RS06660, ECARS42123_RS19445, WP_001265446.1, ECARS42123_RS12220

Subsystem: Galactose metabolism